seleno-amino acid detoxification and volatilization I in an organism or community that the file does not name
Subsystem of Mada106 (Talon-Jost/SynCom), a genome-scale metabolic model of an organism or community that the file does not name. It holds 4 reactions and 6 genes.

reaction | equation | compartment | EC | gene rule | PMID
L-methionine methanethiol-lyase (deaminating;2-oxobutanoate-forming) | H2O + L-Methionine => NH3 + MTTL + 2-Oxobutyrate | cytosol | 4.4.1.11 | gnl_DSMZ_unitig_0_quiver_consensus_1153032_1154318 or gnl_DSMZ_unitig_0_quiver_consensus_1877812_1876727 or gnl_DSMZ_unitig_0_quiver_consensus_2509811_2508684 | -
Selenomethionine methanethiol-lyase (deaminating) | H2O + Selenomethionine <=> NH3 + 2-Oxobutyrate + Methaneselenol | cytosol | 4.4.1.1, 4.2.1.15 | gnl_DSMZ_unitig_0_quiver_consensus_1153032_1154318 or gnl_DSMZ_unitig_0_quiver_consensus_1877737_1876727 or gnl_DSMZ_unitig_0_quiver_consensus_2509802_2508678 or gnl_DSMZ_unitig_0_quiver_consensus_958931_957933 | -
L-methionine methanethiol-lyase | L-Methionine <=> MTTL + 2-Aminobut-2-enoate | cytosol | 4.4.1.11 | gnl_DSMZ_unitig_0_quiver_consensus_1153032_1154318 or gnl_DSMZ_unitig_0_quiver_consensus_1877812_1876727 or gnl_DSMZ_unitig_0_quiver_consensus_2509811_2508684 | -
2-Aminobut-2-enoate aminohydrolase (spontaneous) | H2O + 2-Aminobut-2-enoate => NH3 + 2-Oxobutyrate | cytosol | 4.4.1.1, 4.2.1.15 | gnl_DSMZ_unitig_0_quiver_consensus_1153032_1154318 or gnl_DSMZ_unitig_0_quiver_consensus_1877737_1876727 or gnl_DSMZ_unitig_0_quiver_consensus_2509802_2508678 or gnl_DSMZ_unitig_0_quiver_consensus_958931_957933 | -

Genes: gnl_DSMZ_unitig_0_quiver_consensus_1153032_1154318, gnl_DSMZ_unitig_0_quiver_consensus_1877812_1876727, gnl_DSMZ_unitig_0_quiver_consensus_2509811_2508684, gnl_DSMZ_unitig_0_quiver_consensus_1877737_1876727, gnl_DSMZ_unitig_0_quiver_consensus_2509802_2508678, gnl_DSMZ_unitig_0_quiver_consensus_958931_957933